Cofactor and Prosthetic Group Biosynthesis in an organism or community that the file does not name
Subsystem of iCBI665 (TrinhLab/ctherm-gem), a genome-scale metabolic model of an organism or community that the file does not name. It holds 59 reactions and 75 genes.
The model file names no subsystems; reactions are grouped by the subsystem or pathway that their identifiers have in BiGG, VMH, KEGG or MetaCyc, so a group may be only a fragment of its pathway.

1. 5 aminolevulinate hydro lyase adding 5 aminolevulinate and cyclizing porphobilinogen forming (PPBNGS_c0), EC 4.2.1.24
   2 5-Aminolevulinate -> 2 H2O + H+ + Porphobilinogen  (cytosol_0)
   Genes: CLO1313_RS00595_CDS_1

2. porphobilinogen 4 2 carboxyethyl 3 carboxymethylpyrrol 2 ylmethyltransferase hydrolysing (HMBS_c0), EC 2.5.1.61, 4.3.1.8
   H2O + 4 Porphobilinogen -> 4 NH3 + Hydroxymethylbilane  (cytosol_0)
   Genes: CLO1313_RS00585_CDS_1

3. ATP NAD plus 2 phosphotransferase (NADK_c0), EC 2.7.1.23
   ATP + NAD -> NADP + ADP + H+  (cytosol_0)
   Genes: CLO1313_RS07110_CDS_1

4. ATP dephospho CoA 3 phosphotransferase (DPCOAK_c0), EC 2.7.1.24
   ATP + Dephospho-CoA -> ADP + CoA + H+  (cytosol_0)
   Genes: CLO1313_RS06770_CDS_1

5. GTP 7 8 8 9 dihydrolase diphosphate forming (GTPCII2_c0), EC 3.5.4.25
   3 H2O + GTP -> PPi + Formate + 3 H+ + 2,5-Diamino-6-(5'-phosphoribosylamino)-4-pyrimidineone  (cytosol_0)
   Genes: CLO1313_RS10775_CDS_1

6. 2 5 Diamino 6 hydroxy 4 5 phosphoribosylamino pyrimidine 2 aminohydrolase (DHPPDA2_c0), EC 3.5.4.26
   H2O + H+ + 2,5-Diamino-6-(5'-phosphoribosylamino)-4-pyrimidineone -> NH3 + 5-Amino-6--5-phosphoribosylaminouracil  (cytosol_0)
   Genes: CLO1313_RS10785_CDS_1

7. 5 amino 6 5 phosphoribitylaminouracil NADP plus 1 oxidoreductase (APRAUR_c0), EC 1.1.1.193
   NADPH + H+ + 5-Amino-6--5-phosphoribosylaminouracil -> NADP + 5-Amino-6--5-phosphoribitylaminouracil  (cytosol_0)
   Genes: CLO1313_RS10785_CDS_1

8. ATP GTP 3 diphosphotransferase (GTPDPK_c0), EC 2.7.6.5
   ATP + GTP -> AMP + 2 H+ + Guanosine 5'-triphosphate,3'-diphosphate  (cytosol_0)
   Genes: CLO1313_RS04655_CDS_1

9. guanosine 3 diphosphate 5 triphosphate 5 phosphohydrolase (GTPDPDP_c0), EC 3.6.1.11, 3.6.1.40
   H2O + Guanosine 5'-triphosphate,3'-diphosphate -> Phosphate + H+ + Guanosine 3',5'-bis(diphosphate)  (cytosol_0)
   Genes: CLO1313_RS00855_CDS_1

10. guanosine 3 5 bisdiphosphate 3 diphosphohydrolase (PPGPPDP_c0), EC 3.1.7.2
   H2O + Guanosine 3',5'-bis(diphosphate) -> PPi + GDP  (cytosol_0)
   Genes: CLO1313_RS04655_CDS_1

11. L aspartate 1 carboxy lyase beta alanine forming (ASP1DC_c0), EC 4.1.1.11, 4.1.1.15
   L-Aspartate + H+ -> CO2 + beta-Alanine  (cytosol_0)
   Genes: CLO1313_RS06685_CDS_1

12. Pantoate beta alanine ligase AMP forming (PANTS_c0), EC 6.3.2.1
   ATP + beta-Alanine + Pantoate -> PPi + AMP + 2 H+ + PAN  (cytosol_0)
   Genes: CLO1313_RS06680_CDS_1

13. ATP pantothenate 4 phosphotransferase (PNTK_c0), EC 2.7.1.33
   ATP + PAN -> ADP + H+ + 4-phosphopantothenate  (cytosol_0)
   Genes: CLO1313_RS00905_CDS_1

14. 4 Phosphopantothenate L cysteine ligase (PPNCL2_c0), EC 6.3.2.5
   CTP + L-Cysteine + 4-phosphopantothenate -> PPi + CMP + 2 H+ + (R)-4'-Phosphopantothenoyl-L-cysteine  (cytosol_0)
   Genes: CLO1313_RS04825_CDS_1

15. N R 4 Phosphopantothenoyl L cysteine carboxy lyase (PPCDC_c0), EC 4.1.1.36
   H+ + (R)-4'-Phosphopantothenoyl-L-cysteine -> CO2 + Phosphopantetheine  (cytosol_0)
   Genes: CLO1313_RS04825_CDS_1

16. Thiamin diphosphate phosphohydrolase (TDP_c0), EC 3.6.1, 3.6.1.-, 3.6.1.15
   H2O + TPP -> Phosphate + 2 H+ + Thiamine phosphate  (cytosol_0)
   Genes: CLO1313_RS10355_CDS_1

17. 5 10 Methylenetetrahydrofolate 3 methyl 2 oxobutanoate hydroxymethyltransferase (MOHMT_c0), EC 2.1.2.11
   H2O + 3-Methyl-2-oxobutanoate + 5-10-Methylenetetrahydrofolate -> Tetrahydrofolate + 2-Dehydropantoate  (cytosol_0)
   Genes: CLO1313_RS06675_CDS_1

18. Pantoate NADP plus 2 oxidoreductase (DPR_c0), EC 1.1.1.169
   NADPH + H+ + 2-Dehydropantoate -> NADP + Pantoate  (cytosol_0)
   Genes: unknown gene

19. CoA apo acyl carrier protein pantetheinephosphotransferase (ACPS1_c0), EC 2.7.8.7
   CoA + apo-ACP -> Adenosine 3-5-bisphosphate + 2 H+ + ACP  (cytosol_0)
   Genes: CLO1313_RS07510_CDS_1

20. chorismate L glutamine aminotransferase (ADCS_c0), EC 2.6.1.85
   L-Glutamine + Chorismate -> L-Glutamate + ADC  (cytosol_0)
   Genes: CLO1313_RS06815_CDS_1 or CLO1313_RS06820_CDS_1 or CLO1313_RS10310_CDS_1

21. 7 8 dihydropteroate L glutamate ligase ADP forming (DHFS_c0), EC 6.3.2.12, 6.3.2.17
   ATP + L-Glutamate + Dihydropteroate -> ADP + Phosphate + H+ + Dihydrofolate  (cytosol_0)
   Genes: CLO1313_RS04435_CDS_1

22. 5 6 7 8 tetrahydrofolate NADP plus oxidoreductase (DHFR_c0), EC 1.5.1.3
   NADPH + H+ + Dihydrofolate -> NADP + Tetrahydrofolate  (cytosol_0)
   Genes: CLO1313_RS05255_CDS_1 or CLO1313_RS09110_CDS_1

23. L glutamate tRNAGlu ligase AMP forming (GLUTRS_c0), EC 6.1.1, 6.1.1.17, 6.1.1.24
   ATP + L-Glutamate + tRNA-Glu -> PPi + AMP + H+ + L-Glutamyl-tRNA-Glu  (cytosol_0)
   Genes: CLO1313_RS07965_CDS_1

24. L glutamate semialdehyde NADP plus oxidoreductaseL glutamyl tRNAGlu forming (GLUTRR_c0), EC 1.2.1.70
   NADPH + H+ + L-Glutamyl-tRNA-Glu -> NADP + L-Glutamate1-semialdehyde + tRNA-Glu  (cytosol_0)
   Genes: CLO1313_RS00575_CDS_1

25. 4 amino 4 deoxychorismate pyruvate lyase (ADCL_c0), EC 4.1.3.38
   ADC -> Pyruvate + H+ + ABEE  (cytosol_0)
   Genes: unknown gene

26. 1 Deoxy D xylulose 5 phosphate pyruvate lyase carboxylating (DXPS_c0), EC 2.2.1.7
   Pyruvate + H+ + Glyceraldehyde3-phosphate -> CO2 + 1-deoxy-D-xylulose5-phosphate  (cytosol_0)
   Genes: CLO1313_RS07055_CDS_1

27. 2 amino 4 hydroxy 6 hydroxymethyl 7 8 dihydropteridine diphosphate 4 aminobenzoate 2 amino 4 hydroxydihydropteridine 6 methenyltransferase (DHPS2_1_c0), EC 2.5.1.15
   ABEE + 2-Amino-4-hydroxy-6-hydroxymethyl-7-8-dihydropteridinediphosphate -> PPi + H+ + Dihydropteroate  (cytosol_0)
   Genes: CLO1313_RS00870_CDS_1

28. S 4 Amino 5 oxopentanoate 4 5 aminomutase (G1SAT_c0), EC 5.4.3.8
   5-Aminolevulinate -> L-Glutamate1-semialdehyde  (cytosol_0)
   Genes: CLO1313_RS00600_CDS_1

29. 6 Carboxyhexanoyl CoA L alanine C carboxyhexanoyltransferase decarboxylating (AOXSr_c0), EC 2.3.1.47
   L-Alanine + H+ + Pimeloyl-CoA -> CoA + CO2 + 8-Amino-7-oxononanoate  (cytosol_0)
   Genes: CLO1313_RS11210_CDS_1

30. S Adenosyl L methionine 8 amino 7 oxononanoate aminotransferase (AMAOTr_c0), EC 2.6.1.62
   S-Adenosyl-L-methionine + 8-Amino-7-oxononanoate -> 7-8-Diaminononanoate + S-Adenosyl-4-methylthio-2-oxobutanoate  (cytosol_0)
   Genes: CLO1313_RS11195_CDS_1

31. 7 8 Diaminononanoate carbon dioxide cyclo ligase (DBTS_c0), EC 6.3.3.3
   ATP + CO2 + 7-8-Diaminononanoate -> ADP + Phosphate + 3 H+ + Dethiobiotin  (cytosol_0)
   Genes: CLO1313_RS11215_CDS_1

32. 2 amino 4 hydroxy 6 D erythro 1 2 3 trihydroxypropyl 7 8 dihydropteridine glycolaldehyde lyase (DHNPA2r_c0), EC 4.1.2.25
   Dihydroneopterin -> Glycolaldehyde + 6-hydroxymethyl dihydropterin  (cytosol_0)
   Genes: CLO1313_RS00875_CDS_1

33. glycerone phosphate iminosuccinate alkyltransferase cyclizing (QULNS_c0), EC 2.5.1.72
   Glycerone-phosphate + Iminoaspartate -> 2 H2O + Phosphate + Quinolinate  (cytosol_0)
   Genes: CLO1313_RS15340_CDS_1

34. Nicotinate nucleotide pyrophosphate phosphoribosyltransferase carboxylating (NNDPR_c0), EC 2.4.2.19
   H+ + PRPP + Quinolinate -> CO2 + PPi + Nicotinate ribonucleotide  (cytosol_0)
   Genes: CLO1313_RS15330_CDS_1

35. Nicotinate nucleotide dimethylbenzimidazole phospho D ribosyltransferase (NNDMBRT_c0), EC 2.4.2.21
   Nicotinate ribonucleotide + Dimethylbenzimidazole -> H+ + Niacin + alpha-Ribazole 5'-phosphate  (cytosol_0)
   Genes: CLO1313_RS04910_CDS_1

36. nicotinic acid mononucleotide pyrophosphorylase (NAMNPP_c0), EC 6.3.4.21
   H2O + ATP + PRPP + Niacin -> ADP + Phosphate + PPi + H+ + Nicotinate ribonucleotide  (cytosol_0)
   Genes: CLO1313_RS05505_CDS_1

37. R04594 (RZ5PP_c0), EC 3.1.3.73
   H2O + alpha-Ribazole 5'-phosphate -> Phosphate + alpha-Ribazole  (cytosol_0)
   Genes: CLO1313_RS07660_CDS_1 or CLO1313_RS06455_CDS_1 or CLO1313_RS03645_CDS_1 or CLO1313_RS00415_CDS_1

38. R05223 (ADOCBLS_c0), EC 2.7.8.26
   alpha-Ribazole + Adenosylcobinamide-GDP -> H+ + GMP + Calomide  (cytosol_0)
   Genes: CLO1313_RS03640_CDS_1

39. O Phospho 4 hydroxy L threonine 2 oxoglutarate aminotransferase (OHPBAT_c0), EC 2.6.1.52
   2-Oxoglutarate + 4-(Phosphonooxy)-threonine -> L-Glutamate + 2-Oxo-3-hydroxy-4-phosphobutanoate  (cytosol_0)
   Genes: CLO1313_RS09770_CDS_1

40. O Phospho 4 hydroxy L threonine phospho lyase adding water (4HTHRS_c0), EC 4.2.3, 4.2.3.1
   H2O + 4-(Phosphonooxy)-threonine -> Phosphate + 4-Hydroxy-L-threonine  (cytosol_0)
   Genes: CLO1313_RS04450_CDS_1

41. ATP 4 Cytidine 5 diphospho 2 C methyl D erythritol 2 phosphotransferase (CDPMEK_c0), EC 2.7.1.148
   ATP + 4--cytidine5-diphospho-2-C-methyl-D-erythritol -> ADP + H+ + 2-phospho-4--cytidine5-diphospho-2-C-methyl-D-erythritol  (cytosol_0)
   Genes: CLO1313_RS00180_CDS_1

42. coproporphyrinogen III S adenosyl L methionine oxidoreductasedecarboxylating (CPPPGO2_c0), EC 1.3.98.3, 1.3.99.22
   2 S-Adenosyl-L-methionine + CoproporphyrinogenIII -> 2 CO2 + 2 L-Methionine + ProtoporphyrinogenIX + 2 5'-Deoxyadenosine  (cytosol_0)
   Genes: CLO1313_RS04760_CDS_1 or CLO1313_RS04670_CDS_1 or CLO1313_RS00715_CDS_1 or CLO1313_RS00720_CDS_1 or CLO1313_RS00725_CDS_1 or CLO1313_RS00740_CDS_1 or CLO1313_RS00790_CDS_1 or CLO1313_RS03205_CDS_1 or CLO1313_RS03390_CDS_1 or CLO1313_RS03805_CDS_1 or CLO1313_RS04845_CDS_1 or CLO1313_RS05555_CDS_1 or CLO1313_RS05685_CDS_1 or CLO1313_RS06535_CDS_1 or CLO1313_RS06655_CDS_1 or CLO1313_RS08610_CDS_1 or CLO1313_RS09175_CDS_1 or CLO1313_RS10105_CDS_1 or CLO1313_RS10520_CDS_1 or CLO1313_RS11845_CDS_1 or CLO1313_RS12830_CDS_1

43. ATP cobinamide Cobeta adenosyltransferase (CBIAT_c0), EC 2.5.1.17
   ATP + H+ + Cobinamide -> Triphosphate + Adenosyl cobinamide  (cytosol_0)
   Genes: CLO1313_RS06355_CDS_1

44. R05221 (ADOCBIK_c0), EC 2.7.1.156
   ATP + Adenosyl cobinamide -> ADP + H+ + Adenosyl cobinamide phosphate  (cytosol_0)
   Genes: CLO1313_RS03635_CDS_1

45. R05222 (ACBIPGT_c0), EC 2.7.7.62
   GTP + Adenosyl cobinamide phosphate -> PPi + H+ + Adenosylcobinamide-GDP  (cytosol_0)
   Genes: CLO1313_RS03635_CDS_1

46. D ribulose 5 phosphate formate lyase L 3 4 dihydroxybutan 2 one 4 phosphate forming (DB4PS_c0), EC 4.1.99.12
   D-Ribulose5-phosphate -> Formate + H+ + 3-4-dihydroxy-2-butanone4-phosphate  (cytosol_0)
   Genes: CLO1313_RS10775_CDS_1

47. isopentenyl diphosphate NAD plus oxidoreductase (IPDPS_c0), EC 1.17.1.2
   NADH + H+ + 1-Hydroxy-2-methyl-2-butenyl 4-diphosphate -> H2O + NAD + Isopentenyldiphosphate  (cytosol_0)
   Genes: CLO1313_RS15600_CDS_1

48. Undecaprenyl diphosphate synthase (UDCPDPS_c0), EC 2.5.1, 2.5.1.31, 2.5.1.
   8 Isopentenyldiphosphate + Farnesyldiphosphate -> 8 PPi + 8 H+ + Bactoprenyl diphosphate  (cytosol_0)
   Genes: CLO1313_RS06175_CDS_1

49. CustomReaction (OCTDPS_c0), EC 2.5.1.90
   5 Isopentenyldiphosphate + Farnesyldiphosphate -> 5 PPi + 5 H+ + Farnesylfarnesylgeraniol  (cytosol_0)
   Genes: CLO1313_RS08450_CDS_1

50. R08210 (DMPPS_c0), EC 1.17.1.2
   NADH + H+ + 1-Hydroxy-2-methyl-2-butenyl 4-diphosphate -> H2O + NAD + DMAPP  (cytosol_0)
   Genes: CLO1313_RS15600_CDS_1

51. D erythrose 4 phosphate NAD plus oxidoreductase (E4PD_c0), EC 1.2.1.72
   H2O + NAD + D-Erythrose4-phosphate -> NADH + 2 H+ + 4-Phosphoerythronate  (cytosol_0)
   Genes: unknown gene

52. 4 phospho D erythronate NAD plus 2 oxidoreductase (PERD_c0), EC 1.1.1.290
   NAD + 4-Phosphoerythronate -> NADH + H+ + 2-Oxo-3-hydroxy-4-phosphobutanoate  (cytosol_0)
   Genes: unknown gene

53. 6 7 Dimethyl 8 1 D ribityllumazine 6 7 dimethyl 8 1 D ribityllumazine 2 3 butanediyltransferase (RBFSb_c0), EC 2.5.1.9
   H+ + 2 6-7-Dimethyl-8--1-D-ribityllumazine -> Riboflavin + 4--1-D-Ribitylamino-5-aminouracil  (cytosol_0)
   Genes: CLO1313_RS10780_CDS_1

54. ATP riboflavin 5 phosphotransferase (RBFK_c0), EC 2.7.1.26
   ATP + Riboflavin -> ADP + FMN + H+  (cytosol_0)
   Genes: CLO1313_RS06245_CDS_1 or CLO1313_RS06260_CDS_1

55. ATP FMN adenylyltransferase (FMNAT_c0), EC 2.7.7.2
   ATP + FMN -> PPi + FAD  (cytosol_0)
   Genes: CLO1313_RS06245_CDS_1

56. GTP 7 8 8 9 dihydrolase (GTPCI_c0), EC 3.5.4.16
   H2O + GTP -> Formate + H+ + 7,8-Dihydroneopterin 3'-triphosphate  (cytosol_0)
   Genes: CLO1313_RS14615_CDS_1

57. ATP nicotinamide nucleotide adenylyltransferase (NMNAT_c0), EC 2.7.7.1, 2.7.7.18
   ATP + Nicotinamide ribonucleotide -> NAD + PPi  (cytosol_0)
   Genes: CLO1313_RS05180_CDS_1

58. Nicotinamide ribonucleotide phosphohydrolase (NMNR_c0), EC 3.1.3.-, 3.1.3.5
   H2O + Nicotinamide ribonucleotide -> Phosphate + N-Ribosylnicotinamide  (cytosol_0)
   Genes: CLO1313_RS15375_CDS_1

59. ATP N ribosylnicotinamide 5 phosphotransferase (RNMK_c0), EC 2.7.1.22
   ATP + N-Ribosylnicotinamide -> ADP + H+ + Nicotinamide ribonucleotide  (cytosol_0)
   Genes: CLO1313_RS01855_CDS_1

Genes: CLO1313_RS00595_CDS_1, CLO1313_RS00585_CDS_1, CLO1313_RS07110_CDS_1, CLO1313_RS06770_CDS_1, CLO1313_RS05180_CDS_1, CLO1313_RS06245_CDS_1, CLO1313_RS04655_CDS_1, CLO1313_RS10775_CDS_1, CLO1313_RS06685_CDS_1, CLO1313_RS06260_CDS_1, CLO1313_RS10355_CDS_1, CLO1313_RS05255_CDS_1, CLO1313_RS09110_CDS_1, CLO1313_RS06675_CDS_1, CLO1313_RS07510_CDS_1, CLO1313_RS06815_CDS_1, CLO1313_RS06820_CDS_1, CLO1313_RS10310_CDS_1, CLO1313_RS05505_CDS_1, CLO1313_RS04435_CDS_1, CLO1313_RS00600_CDS_1, CLO1313_RS15375_CDS_1, CLO1313_RS01855_CDS_1, CLO1313_RS06680_CDS_1, CLO1313_RS00905_CDS_1, CLO1313_RS00870_CDS_1, CLO1313_RS11215_CDS_1, CLO1313_RS11210_CDS_1, CLO1313_RS11195_CDS_1, CLO1313_RS04825_CDS_1, CLO1313_RS15330_CDS_1, CLO1313_RS00855_CDS_1, CLO1313_RS10785_CDS_1, CLO1313_RS00875_CDS_1, CLO1313_RS00575_CDS_1, CLO1313_RS04910_CDS_1, CLO1313_RS15340_CDS_1, CLO1313_RS07660_CDS_1, CLO1313_RS06455_CDS_1, CLO1313_RS03645_CDS_1, CLO1313_RS00415_CDS_1, CLO1313_RS09770_CDS_1, CLO1313_RS04450_CDS_1, CLO1313_RS03635_CDS_1, CLO1313_RS03640_CDS_1, CLO1313_RS07965_CDS_1, CLO1313_RS00180_CDS_1, CLO1313_RS07055_CDS_1, CLO1313_RS06175_CDS_1, CLO1313_RS04760_CDS_1, CLO1313_RS04670_CDS_1, CLO1313_RS00715_CDS_1, CLO1313_RS00720_CDS_1, CLO1313_RS00725_CDS_1, CLO1313_RS00740_CDS_1, CLO1313_RS00790_CDS_1, CLO1313_RS03205_CDS_1, CLO1313_RS03390_CDS_1, CLO1313_RS03805_CDS_1, CLO1313_RS04845_CDS_1, CLO1313_RS05555_CDS_1, CLO1313_RS05685_CDS_1, CLO1313_RS06535_CDS_1, CLO1313_RS06655_CDS_1, CLO1313_RS08610_CDS_1, CLO1313_RS09175_CDS_1, CLO1313_RS10105_CDS_1, CLO1313_RS10520_CDS_1, CLO1313_RS11845_CDS_1, CLO1313_RS12830_CDS_1, CLO1313_RS06355_CDS_1, CLO1313_RS15600_CDS_1, CLO1313_RS08450_CDS_1, CLO1313_RS10780_CDS_1, CLO1313_RS14615_CDS_1